A KEGG organism pathway
Organism: Helicobacter pylori Cuz20 (Prokaryotes > Bacteria > Campylobacterota > Helicobacter)
Genes are placed on KEGG's reference pathway by orthology. The organism may not use every step.

## Interactions and regulation (reference wiring, genes placed by orthology)
Key: -> activation, -| inhibition, => induced expression, =| repressed expression, --- binding, -+- dissociation, ..> indirect effect, -/- lost interaction, ... state change.
HPCU_00375 [mcp]/HPCU_00465 [mcp]/HPCU_00485 [mcp] -> the complex of HPCU_05385 [cheW] + HPCU_05380 [cheA]
HPCU_05380 [cheA] -> HPCU_02230 [cheY]; HPCU_03355 [cheV]/HPCU_00085 [cheV]/HPCU_05375 [cheV] (phosphorylation)
HPCU_02230 [cheY] ..> the complex of HPCU_03185 [fliN]/HPCU_02420 [fliN] + fliM + fliG
the complex of HPCU_03185 [fliN]/HPCU_02420 [fliN] + fliM + fliG ..> the complex of HPCU_04315 [motA] + motB
HPCU_03185 [fliN]/HPCU_02420 [fliN] -| HPCU_02230 [cheY] (dephosphorylation)
Dipeptide -> ABC-type transport system

## Genes
HPCU_00375: methyl-accepting chemotaxis transducer (tlpC) [K03406]
HPCU_00465: methyl-accepting chemotaxis protein (tlpA) [K03406]
HPCU_00485: methyl-accepting chemotaxis protein (tlpB) [K03406]
ABC-type transport system (HPCU_01825): putative dipeptide transporter protein 1; putative signal peptide [K12368]
HPCU_05380: autophosphorylating histidine kinase [K03407; EC 2.7.13.3]
HPCU_05385: purine-binding chemotaxis protein (cheW) [K03408]
HPCU_02230: response regulator [K03413]
HPCU_03355: chemotaxis protein [K03415]
HPCU_00085: chemotaxis protein (cheV) [K03415]
HPCU_05375: CheA-MCP interaction modulator [K03415]
fliG (HPCU_02075): flagellar motor switch protein G [K02410]
fliM (HPCU_02415): flagellar motor switch protein FliM [K02416]
HPCU_03185: flagellar motor switch protein [K02417]
HPCU_02420: flagellar motor switch protein FliY [K02417]
HPCU_04315: flagellar motor protein MotA [K02556]
motB (HPCU_04320): flagellar motor protein MotB [K02557]

Name of this pathway: Bacterial chemotaxis - Helicobacter pylori Cuz20
KEGG pathway hpu02030
Class: Cellular Processes > Cell motility
